Citrobacter_youngae_Metacyc (JunGeng/Microbiota-D3): L-cysteine biosynthesis VI (from L-methionine)
Organism: Citrobacter youngae
3 reactions and 3 genes.

1. S-adenosylhomocysteine nucleosidase (ADENOSYLHOMOCYSTEINE-NUCLEOSIDASE-RXN), EC 3.2.2.9
   S-adenosyl-L-homocysteine + H2O => adenine + S-ribosyl-L-homocysteine  (system)
   Genes: mtnN

2. S-ribosylhomocysteine lyase (RIBOSYLHOMOCYSTEINASE-RXN), EC 4.4.1.21
   S-ribosyl-L-homocysteine => autoinducer 2 + L-homocysteine  (system)
   Genes: WP_061068445.1

3. cystathionine gamma-synthase;cystathionine gamma-lyase;O-succinylhomoserine(thiol)-lyase (O-SUCCHOMOSERLYASE-RXN), EC 2.5.1.48
   L-cysteine + O-succinyl-L-homoserine <=> L-cystathionine + H+ + succinate  (system)
   Genes: WP_124021992.1